One subsystem of E. coli pgi16h (JBEI/jqmm), a genome-scale metabolic model of Escherichia coli str. K-12 substr. MG1655: 4 reactions and 4 genes.

reaction | equation | compartment | EC | gene rule | PMID
Allantoinase | Allantoin + H2O → Allantoate + H | cytosol | 3.5.2.5 | allB [b0512] | -
ALLTAH | Allantoate + H2O → Ureidoglycolate + Urea | cytosol | - | allC [b0516] | -
Ureidoglycolate hydrolase | 2 H + H2O + Ureidoglycolate → CO2 + Glyoxylate + 2 Ammonium | cytosol | 3.5.1.116, 3.5.3.19 | allA [b0505] | -
Cyanate aminohydrolase | Cyanate CNO + 3 H + Bicarbonate → 2 CO2 + Ammonium | cytosol | 4.2.1.104 | cynS [b0340] | -

Genes: allC, allB, cynS, allA

Subsystem: Nitrogen Metabolism